Cysteine Metabolism in an organism or community that the file does not name
Subsystem of GCF_001421905 (apachecolab/GEM-Generation-Pipeline), a genome-scale metabolic model of an organism or community that the file does not name. It holds 14 reactions and 25 genes.
The model file names no subsystems; reactions are grouped by the subsystem or pathway that their identifiers have in BiGG, VMH, KEGG or MetaCyc, so a group may be only a fragment of its pathway.

- Cys Gly + H2O → L-Cysteine + Glycine in the cytosol. Alanyl aminopeptidase (cys-gly) (EC 3.4.11.1, 3.4.11.2, 3.4.11.23, 3.4.13.-, 3.4.13.18), encoded by WP_056137845.1 or WP_056139159.1 or WP_056141227.1 or WP_056143551.1 or WP_056145992.1 or WP_056147098.1 or (WP_056141874.1 and WP_056147998.1).
- L-Cysteine + H2O → Hydrogen sulfide + Ammonium + Pyruvate in the cytosol. Cysteine Desulfhydrase (EC 4.4.1.1, 4.4.1.28, 4.4.1.8), encoded by WP_056148312.1.
- O-Acetyl-L-serine + Hydrogen sulfide → Acetate + L-Cysteine + H+ in the cytosol. Cysteine synthase (EC 2.5.1.47, 2.5.1.65), encoded by WP_056138966.1 or WP_056140335.1.
- L-Cysteine ⇌ L-Alanine + Sulfur in the cytosol. Cysteine desulfurase, encoded by WP_056143551.1.
- 2-Oxoglutarate + L-Cysteine → L-Glutamate + Mercaptopyruvate in the cytosol. Cysteine transaminase (EC 2.6.1.1, 2.6.1.3), encoded by WP_056144934.1.
- ATP + GTP + H2O + Sulfate → Adenosine 5'-phosphosulfate + GDP + Phosphate + Diphosphate in the cytosol. Sulfate adenyltransferase (EC 2.7.7.4), encoded by WP_056139168.1.
- Adenosine 5'-phosphosulfate + ATP → ADP + H+ + 3'-Phosphoadenylyl sulfate in the cytosol. Adenylyl-sulfate kinase (EC 2.7.1.25), encoded by WP_056139168.1 or WP_082488579.1.
- 3'-Phosphoadenylyl sulfate + Reduced thioredoxin → 2 H+ + Adenosine 3',5'-bisphosphate + Sulfite + Oxidized thioredoxin in the cytosol. Phosphoadenylyl-sulfate reductase (thioredoxin) (EC 1.8.4.8), encoded by WP_019923242.1 or WP_056137670.1 or WP_056137750.1 or WP_200931076.1.
- 5 H+ + 3 Nicotinamide adenine dinucleotide phosphate - reduced + Sulfite → 3 H2O + Hydrogen sulfide + 3 Nicotinamide adenine dinucleotide phosphate in the cytosol. Sulfite reductase (NADPH2) (EC 1.8.1.2), encoded by WP_056139177.1 or WP_082488640.1 or (WP_056139177.1 and WP_056142514.1).
- Glutaredoxin (reduced) + 3'-Phosphoadenylyl sulfate → Glutaredoxin (oxidized) + 2 H+ + Adenosine 3',5'-bisphosphate + Sulfite in the cytosol. Phosphoadenylyl-sulfate reductase (glutaredoxin) (EC 1.8.4.8), encoded by WP_019924147.1 or WP_056147205.1.
- Acetyl-CoA + L-Serine ⇌ O-Acetyl-L-serine + Coenzyme A in the cytosol. Serine O-acetyltransferase (EC 2.3.1.30), encoded by WP_056138488.1 or WP_056146200.1.
- O-Acetyl-L-serine + Reduced thioredoxin + Thiosulfate → Acetate + L-Cysteine + H+ + Sulfite + Oxidized thioredoxin in the cytosol. Cysteine synthase  Thiosulfate (EC 2.5.1.47, 2.5.1.49, 4.2.99.8), no gene assigned.
- O-Acetyl-L-serine + Thiosulfate → Acetate + S-Sulfo-L-cysteine in the cytosol. O-acetyl-L-serine sulfhydrylase (EC 2.5.1.47), encoded by WP_056138966.1.
- 2 Reduced glutathione + S-Sulfo-L-cysteine → L-Cysteine + Oxidized glutathione + H+ + Sulfite in the cytosol. S-sulfo-L-cysteine sulfite lyase, no gene assigned.

Genes: WP_056139168.1, WP_082488579.1, WP_056137845.1, WP_056139159.1, WP_056141227.1, WP_056143551.1, WP_056145992.1, WP_056147098.1, WP_056141874.1, WP_056147998.1, WP_056148312.1, WP_056138966.1, WP_056140335.1, WP_056144934.1, WP_019923242.1, WP_056137670.1, WP_056137750.1, WP_200931076.1, WP_019924147.1, WP_056147205.1, WP_056138488.1, WP_056146200.1, WP_056139177.1, WP_082488640.1, WP_056142514.1